Microbial metabolism in diverse environments - Enterobacter pseudoroggenkampii (part 2 of 2)
KEGG pathway epu01120
Organism: Enterobacter pseudoroggenkampii (Prokaryotes > Bacteria > Enterobacteria > Enterobacter)
Derived from the reference map by orthology, which does not show that the pathway is active here.

## Further reactions
Succinate semialdehyde <=> Succinate. Succinate semialdehyde + NAD+ + H2O <=> Succinate + NADH + H+ (R00713, EC 1.2.1.16, 1.2.1.24). Catalysed by succinate-semialdehyde dehydrogenase / glutarate-semialdehyde dehydrogenase: QVH39_02840, QVH39_20820; succinate-semialdehyde dehydrogenase: sad (QVH39_11490).
Succinate semialdehyde <=> Succinate. Succinate semialdehyde + NADP+ + H2O <=> Succinate + NADPH + H+ (R00714, EC 1.2.1.16, 1.2.1.79). Catalysed by succinate-semialdehyde dehydrogenase / glutarate-semialdehyde dehydrogenase: QVH39_02840, QVH39_20820; succinate-semialdehyde dehydrogenase: sad.
(S)-3-Hydroxybutanoyl-CoA <=> Acetoacetyl-CoA. (S)-3-Hydroxybutanoyl-CoA + NADP+ <=> Acetoacetyl-CoA + NADPH + H+ (R01976, EC 1.1.1.157). Catalysed by 3-hydroxybutyryl-CoA dehydrogenase: paaH.
L-Glutamate <=> L-Glutamine. 2 L-Glutamate + NADP+ <=> L-Glutamine + 2-Oxoglutarate + NADPH + H+ (R00114, EC 1.4.1.13). Catalysed by glutamate synthase (NADPH) large chain: gltB; glutamate synthase (NADPH) small chain: gltD.
2-Oxoglutarate <=> Succinyl-CoA. 2-Oxoglutarate + CoA + NAD+ <=> Succinyl-CoA + CO2 + NADH + H+ (R08549, EC 1.2.1.105). Catalysed by 2-oxoglutarate dehydrogenase E1 component: sucA (QVH39_06350); dihydrolipoyl dehydrogenase: lpdA; 2-oxoglutarate dehydrogenase E2 component (dihydrolipoamide succinyltransferase): odhB (QVH39_06355).
4-Aminobutanoate <=> Succinate semialdehyde. 4-Aminobutanoate + 2-Oxoglutarate <=> Succinate semialdehyde + L-Glutamate (R01648, EC 2.6.1.19). Catalysed by 4-aminobutyrate aminotransferase: QVH39_01360, puuE (QVH39_10200).
L-Glutamate <=> L-Glutamyl-tRNA(Glu). tRNA(Glu) + L-Glutamate + ATP <=> L-Glutamyl-tRNA(Glu) + Diphosphate + AMP (R05578, EC 6.1.1.17). Catalysed by glutamyl-tRNA synthetase: gltX (QVH39_16630).
L-Glutamyl-tRNA(Glu) <=> (S)-4-Amino-5-oxopentanoate. L-Glutamyl-tRNA(Glu) + NADPH + H+ <=> (S)-4-Amino-5-oxopentanoate + tRNA(Glu) + NADP+ (R04109, EC 1.2.1.70). Catalysed by glutamyl-tRNA reductase: hemA (QVH39_13460).
(S)-4-Amino-5-oxopentanoate <=> 5-Aminolevulinate. 5-Aminolevulinate <=> (S)-4-Amino-5-oxopentanoate (R02272, EC 5.4.3.8). Catalysed by glutamate-1-semialdehyde 2,1-aminomutase: hemL (QVH39_03910).
5-Aminolevulinate <=> Porphobilinogen. 2 5-Aminolevulinate <=> Porphobilinogen + 2 H2O (R00036, EC 4.2.1.24). Catalysed by porphobilinogen synthase: hemB (QVH39_04530).
Porphobilinogen <=> Hydroxymethylbilane. 4 Porphobilinogen + H2O <=> Hydroxymethylbilane + 4 Ammonia (R00084, EC 2.5.1.61). Catalysed by hydroxymethylbilane synthase: hemC (QVH39_22310).
Hydroxymethylbilane <=> Uroporphyrinogen III. Hydroxymethylbilane <=> Uroporphyrinogen III + H2O (R03165, EC 4.2.1.75). Catalysed by uroporphyrinogen-III synthase: hemD (QVH39_22315).
Uroporphyrinogen III <=> Precorrin 2. 2 S-Adenosyl-L-methionine + Uroporphyrinogen III <=> 2 S-Adenosyl-L-homocysteine + Precorrin 2 (R03194, EC 2.1.1.107). Catalysed by uroporphyrin-III C-methyltransferase / precorrin-2 dehydrogenase / sirohydrochlorin ferrochelatase: cysG (QVH39_18545), cysG (QVH39_21450); uroporphyrin-III C-methyltransferase: cobA (QVH39_07920); uroporphyrin-III C-methyltransferase: hemX (QVH39_22320).
Precorrin 2 <=> Sirohydrochlorin. Precorrin 2 + NAD+ <=> Sirohydrochlorin + NADH + H+ (R03947, EC 1.3.1.76). Catalysed by uroporphyrin-III C-methyltransferase / precorrin-2 dehydrogenase / sirohydrochlorin ferrochelatase: cysG.
Isocitrate <=> Glyoxylate. Isocitrate <=> Succinate + Glyoxylate (R00479, EC 4.1.3.1). Catalysed by isocitrate/methylisocitrate lyase: aceA.
3-Phospho-D-glycerate <=> 3-Phosphonooxypyruvate. 3-Phospho-D-glycerate + NAD+ <=> 3-Phosphonooxypyruvate + NADH + H+ (R01513, EC 1.1.1.95). Catalysed by D-3-phosphoglycerate dehydrogenase / 2-oxoglutarate reductase: serA (QVH39_19165), QVH39_21890.
Glycerone phosphate <=> Methylglyoxal. Glycerone phosphate <=> Methylglyoxal + Orthophosphate (R01016, EC 4.2.3.3). Catalysed by methylglyoxal synthase: mgsA (QVH39_07730).
D-Ribose 5-phosphate <=> 5-Phospho-alpha-D-ribose 1-diphosphate. ATP + D-Ribose 5-phosphate <=> AMP + 5-Phospho-alpha-D-ribose 1-diphosphate (R01049, EC 2.7.6.1). Catalysed by ribose-phosphate pyrophosphokinase: prs (QVH39_13475).
L-Lysine <=> N6-Hydroxy-L-lysine. L-Lysine + Oxygen + NADPH + H+ <=> N6-Hydroxy-L-lysine + NADP+ + H2O (R00448, EC 1.14.13.59). Catalysed by lysine N6-hydroxylase: QVH39_14955.
N6-Hydroxy-L-lysine <=> N6-Acetyl-N6-hydroxy-L-lysine. Acetyl-CoA + N6-Hydroxy-L-lysine <=> CoA + N6-Acetyl-N6-hydroxy-L-lysine (R03168, EC 2.3.1.102). Catalysed by acetyl CoA:N6-hydroxylysine acetyl transferase: QVH39_14945.
N6-Acetyl-N6-hydroxy-L-lysine <=> N2-Citryl-N6-acetyl-N6-hydroxy-L-lysine. Citrate + N6-Acetyl-N6-hydroxy-L-lysine + ATP <=> N2-Citryl-N6-acetyl-N6-hydroxy-L-lysine + AMP + Diphosphate (R10090, EC 6.3.2.38). Catalysed by N2-citryl-N6-acetyl-N6-hydroxylysine synthase: QVH39_14940.
N2-Citryl-N6-acetyl-N6-hydroxy-L-lysine <=> Aerobactin. N2-Citryl-N6-acetyl-N6-hydroxy-L-lysine + N6-Acetyl-N6-hydroxy-L-lysine + ATP <=> Aerobactin + AMP + Diphosphate (R10091, EC 6.3.2.39). Catalysed by aerobactin synthase: iucC (QVH39_14950).
L-Serine <=> O-Acetyl-L-serine. L-Serine + Acetyl-CoA <=> O-Acetyl-L-serine + CoA (R00586, EC 2.3.1.30). Catalysed by serine O-acetyltransferase: cysE (QVH39_00625).
Hydrogen sulfide + O-Acetyl-L-serine <=> Acetate + L-Cysteine. O-Acetyl-L-serine + Hydrogen sulfide <=> L-Cysteine + Acetate (R00897, EC 2.5.1.47). Catalysed by cysteine synthase: QVH39_04925, cysK (QVH39_16705).
L-Serine <=> 5,10-Methylenetetrahydromethanopterin. L-Serine + 5,6,7,8-Tetrahydromethanopterin <=> 5,10-Methylenetetrahydromethanopterin + Glycine + H2O (R09099, EC 2.1.2.1). Catalysed by glycine hydroxymethyltransferase: glyA.
2-Phospho-D-glycerate <=> 3-Phospho-D-glycerate (R01518, EC 5.4.2.11, 5.4.2.12). Catalysed by 2,3-bisphosphoglycerate-dependent phosphoglycerate mutase: gpmA (QVH39_06475); 2,3-bisphosphoglycerate-independent phosphoglycerate mutase: gpmM (QVH39_00600); 2,3-bisphosphoglycerate-dependent phosphoglycerate mutase: gpmB (QVH39_03170).
alpha-D-Glucose 6-phosphate <=> beta-D-Fructose 6-phosphate (R02740, EC 5.3.1.9). Catalysed by glucose-6-phosphate isomerase: pgi.
4-Hydroxybenzoate <=> Phenol. 4-Hydroxybenzoate <=> Phenol + CO2 (R01238, EC 4.1.1.61). Catalysed by vanillate/4-hydroxybenzoate decarboxylase subunit C: QVH39_18455; flavin prenyltransferase: QVH39_16275, QVH39_18460; vanillate/4-hydroxybenzoate decarboxylase subunit D: QVH39_18450.
Formate <=> CO2. Formate + NAD+ <=> H+ + CO2 + NADH (R00519, EC 1.17.1.9). Catalysed by formate dehydrogenase major subunit: fdnG (QVH39_22810); formate dehydrogenase iron-sulfur subunit: fdxH (QVH39_22815); formate dehydrogenase subunit gamma: fdoI (QVH39_22820).
S-(Hydroxymethyl)glutathione <=> S-Formylglutathione. S-(Hydroxymethyl)glutathione + NAD+ <=> S-Formylglutathione + NADH + H+ (R06983, EC 1.1.1.284). Catalysed by S-(hydroxymethyl)glutathione dehydrogenase / alcohol dehydrogenase: QVH39_11155.
S-Formylglutathione <=> Formate. S-Formylglutathione + H2O <=> Formate + Glutathione (R00527, EC 3.1.2.12). Catalysed by S-formylglutathione hydrolase: fghA (QVH39_15705).
D-Gluconic acid <=> 6-Phospho-D-gluconate. ATP + D-Gluconic acid <=> ADP + 6-Phospho-D-gluconate (R01737, EC 2.7.1.12). Catalysed by gluconokinase: gntK (QVH39_01455).
D-Gluconic acid <=> 2-Keto-D-gluconic acid. D-Gluconic acid + NADP+ <=> 2-Keto-D-gluconic acid + NADPH + H+ (R01739, EC 1.1.1.215). Catalysed by glyoxylate/hydroxypyruvate/2-ketogluconate reductase: ghrB.
2-Dehydro-3-deoxy-D-gluconate <=> (4S)-4,6-Dihydroxy-2,5-dioxohexanoate. 2-Dehydro-3-deoxy-D-gluconate + NAD+ <=> (4S)-4,6-Dihydroxy-2,5-dioxohexanoate + NADH + H+ (R01542, EC 1.1.1.127). Catalysed by 2-dehydro-3-deoxy-D-gluconate 5-dehydrogenase: kduD (QVH39_18910).
L-Aspartate 4-semialdehyde <=> (2S,4S)-4-Hydroxy-2,3,4,5-tetrahydrodipicolinate. L-Aspartate 4-semialdehyde + Pyruvate <=> (2S,4S)-4-Hydroxy-2,3,4,5-tetrahydrodipicolinate + H2O (R10147, EC 4.3.3.7). Catalysed by 4-hydroxy-tetrahydrodipicolinate synthase: QVH39_11455, dapA (QVH39_16990), QVH39_20110.
L-2,4-Diaminobutanoate <=> 1,3-Diaminopropane. L-2,4-Diaminobutanoate <=> 1,3-Diaminopropane + CO2 (R07650, EC 4.1.1.86). Catalysed by L-2,4-diaminobutyrate decarboxylase: QVH39_15495.
2-Oxohept-3-enedioate <=> 2,4-Dihydroxyhept-2-enedioate. 2-Oxohept-3-enedioate + H2O <=> 2,4-Dihydroxyhept-2-enedioate (R04132, EC 4.2.1.-). Catalysed by 2-oxo-hept-3-ene-1,7-dioate hydratase: hpaH (QVH39_02905).
3-Hydroxypimeloyl-CoA <=> 3-Oxopimeloyl-CoA. 3-Hydroxypimeloyl-CoA + NAD+ <=> 3-Oxopimeloyl-CoA + NADH + H+ (R05305, EC 1.1.1.35). Catalysed by 3-hydroxyacyl-CoA dehydrogenase / enoyl-CoA hydratase / 3-hydroxybutyryl-CoA epimerase: fadJ; 3-hydroxyacyl-CoA dehydrogenase / enoyl-CoA hydratase / 3-hydroxybutyryl-CoA epimerase / enoyl-CoA isomerase: fadB.
3-Oxopimeloyl-CoA <=> Glutaryl-CoA. 3-Oxopimeloyl-CoA + CoA <=> Glutaryl-CoA + Acetyl-CoA (R05586, EC 2.3.1.16). Catalysed by acetyl-CoA acyltransferase: fadI, fadA.
5-Hydroxyisourate <=> 5-Hydroxy-2-oxo-4-ureido-2,5-dihydro-1H-imidazole-5-carboxylate. 5-Hydroxyisourate + H2O <=> 5-Hydroxy-2-oxo-4-ureido-2,5-dihydro-1H-imidazole-5-carboxylate (R06601, EC 3.5.2.17). Catalysed by 5-hydroxyisourate hydrolase: uraH (QVH39_00305), uraH (QVH39_08085).
5-Hydroxy-2-oxo-4-ureido-2,5-dihydro-1H-imidazole-5-carboxylate <=> (S)-Allantoin. 5-Hydroxy-2-oxo-4-ureido-2,5-dihydro-1H-imidazole-5-carboxylate <=> (S)-Allantoin + CO2 (R06604, EC 4.1.1.97). Catalysed by 2-oxo-4-hydroxy-4-carboxy-5-ureidoimidazoline decarboxylase: uraD (QVH39_08080).
(S)-Allantoin <=> Allantoate. (S)-Allantoin + H2O <=> Allantoate (R02425, EC 3.5.2.5). Catalysed by allantoinase: puuE (QVH39_08110).
Urea <=> HCO3- + Ammonia. Urea + 2 H2O <=> HCO3- + 2 Ammonia (R13420, EC 3.5.1.5). Catalysed by urease subunit alpha: ureC (QVH39_19795); urease subunit beta: QVH39_19790; urease subunit gamma: QVH39_19785.
Ammonia <=> L-Glutamine. ATP + L-Glutamate + Ammonia <=> ADP + Orthophosphate + L-Glutamine (R00253, EC 6.3.1.2). Catalysed by glutamine synthetase: glnA (QVH39_22890).
Allantoate <=> (S)-Ureidoglycine. Allantoate + H2O <=> (S)-Ureidoglycine + Ammonia + CO2 (R02423, EC 3.5.3.9). Catalysed by allantoate deiminase: hpxK (QVH39_08165).
Urate <=> 5-Hydroxyisourate. Urate + NADH + H+ + Oxygen <=> 5-Hydroxyisourate + NAD+ + H2O (R09514, EC 1.14.13.113). Catalysed by FAD-dependent urate hydroxylase: hpxO (QVH39_08075).
Dimethyl sulfide <=> Dimethyl sulfoxide. Dimethyl sulfide + Menaquinone + H2O <=> Dimethyl sulfoxide + Menaquinol (R09501, EC 1.8.5.3). Catalysed by anaerobic dimethyl sulfoxide reductase subunit A: dmsA (QVH39_07440); anaerobic dimethyl sulfoxide reductase subunit B: dmsB (QVH39_07445); anaerobic dimethyl sulfoxide reductase subunit C: QVH39_07450.
3'-Phosphoadenylyl sulfate <=> Adenylyl sulfate. 3'-Phosphoadenylyl sulfate + H2O <=> Adenylyl sulfate + Orthophosphate (R00508, EC 3.1.3.7). Catalysed by 3'(2'), 5'-bisphosphate nucleotidase: cysQ (QVH39_02260).
O-Succinyl-L-homoserine + Hydrogen sulfide <=> L-Homocysteine + Succinate (R01288, EC 2.5.1.48). Catalysed by cystathionine gamma-synthase: metB (QVH39_22630).
Hydrogen sulfide <=> Polysulfide. n Hydrogen sulfide + n Quinone <=> Polysulfide + n Hydroquinone (R10152, EC 1.8.5.4). Catalysed by sulfide:quinone oxidoreductase: QVH39_17170.
Thiosulfate <=> Sulfite. Thiosulfate + Cyanide ion <=> Sulfite + Thiocyanate (R01931, EC 2.8.1.1). Catalysed by thiosulfate/3-mercaptopyruvate sulfurtransferase: sseA (QVH39_17305); thiosulfate sulfurtransferase: glpE (QVH39_21640).
Carbamoyl phosphate <=> Ammonia + CO2. ATP + Ammonia + HCO3- <=> ADP + Carbamoyl phosphate + H2O (R00150, EC 2.7.2.2). Catalysed by carbamate kinase: arcC (QVH39_02525), QVH39_18015.
D-Glucose 1-phosphate <=> UDP-glucose. UTP + D-Glucose 1-phosphate <=> Diphosphate + UDP-glucose (R00289, EC 2.7.7.9). Catalysed by UTP--glucose-1-phosphate uridylyltransferase: galU (QVH39_13280), galF (QVH39_15230).
UDP-glucose <=> UDP-glucuronate. UDP-glucose + H2O + 2 NAD+ <=> UDP-glucuronate + 2 NADH + 2 H+ (R00286, EC 1.1.1.22). Catalysed by UDPglucose 6-dehydrogenase: ugd (QVH39_15165).
O-Phospho-L-serine <=> L-Serine. O-Phospho-L-serine + H2O <=> L-Serine + Orthophosphate (R00582, EC 3.1.3.3). Catalysed by phosphoserine phosphatase: serB (QVH39_03125).
(R)-Lactate <=> Pyruvate. (R)-Lactate + NAD+ <=> Pyruvate + NADH + H+ (R00704, EC 1.1.1.28). Catalysed by D-lactate dehydrogenase (quinone): dld (QVH39_15575); D-lactate dehydrogenase: QVH39_10530.
Ethanol <=> Acetaldehyde. Ethanol + NADP+ <=> Acetaldehyde + NADPH + H+ (R00746, EC 1.1.1.2). Catalysed by alcohol/geraniol dehydrogenase (NADP+): QVH39_20725.
Ethanol <=> Acetaldehyde. Ethanol + NAD+ <=> Acetaldehyde + NADH + H+ (R00754, EC 1.1.1.1). Catalysed by S-(hydroxymethyl)glutathione dehydrogenase / alcohol dehydrogenase: QVH39_11155; alcohol dehydrogenase: eutG (QVH39_16820); acetaldehyde dehydrogenase / alcohol dehydrogenase: adhE; alcohol dehydrogenase, propanol-preferring: adhP (QVH39_12135).
D-Fructose 1-phosphate <=> Glycerone phosphate. D-Fructose 1-phosphate <=> Glycerone phosphate + D-Glyceraldehyde (R02568, EC 4.1.2.13). Catalysed by fructose-bisphosphate aldolase, class II: QVH39_01665, fbaA; fructose-bisphosphate aldolase, class I: fbaB.
D-Glucose 1-phosphate <=> alpha-D-Glucose. D-Glucose 1-phosphate + H2O <=> alpha-D-Glucose + Orthophosphate (R00947, EC 3.1.3.10). Catalysed by glucose-1-phosphatase: agp (QVH39_08245); glucose-1-phosphatase: yihX (QVH39_22860).
alpha-D-Glucose <=> beta-D-Glucose (R01602, EC 5.1.3.3). Catalysed by aldose 1-epimerase: galM (QVH39_06480).
beta-D-Glucose <=> beta-D-Glucose 6-phosphate. ATP + beta-D-Glucose <=> ADP + beta-D-Glucose 6-phosphate (R01600, EC 2.7.1.2). Catalysed by glucokinase: glk (QVH39_16570).
alpha-D-Glucose <=> alpha-D-Glucose 6-phosphate. ATP + alpha-D-Glucose <=> ADP + alpha-D-Glucose 6-phosphate (R01786, EC 2.7.1.2). Catalysed by glucokinase: glk.
D-Glucose 1-phosphate <=> alpha-D-Glucose 6-phosphate (R00959, EC 5.4.2.2). Catalysed by phosphoglucomutase: pgm (QVH39_06240).
Butanal <=> Butanoyl-CoA. Butanal + CoA + NAD+ <=> Butanoyl-CoA + NADH + H+ (R01172, EC 1.2.1.10). Catalysed by acetaldehyde dehydrogenase / alcohol dehydrogenase: adhE.
myo-Inositol <=> 2,4,6/3,5-Pentahydroxycyclohexanone. myo-Inositol + NAD+ <=> 2,4,6/3,5-Pentahydroxycyclohexanone + NADH + H+ (R01183, EC 1.1.1.18). Catalysed by myo-inositol 2-dehydrogenase / D-chiro-inositol 1-dehydrogenase: iolG (QVH39_17145).
2,4,6/3,5-Pentahydroxycyclohexanone <=> 3D-3,5/4-Trihydroxycyclohexane-1,2-dione. 2,4,6/3,5-Pentahydroxycyclohexanone <=> 3D-3,5/4-Trihydroxycyclohexane-1,2-dione + H2O (R02782, EC 4.2.1.44). Catalysed by inosose dehydratase: iolE (QVH39_17115).
3D-3,5/4-Trihydroxycyclohexane-1,2-dione <=> 5-Deoxy-D-glucuronate. 3D-3,5/4-Trihydroxycyclohexane-1,2-dione + H2O <=> 5-Deoxy-D-glucuronate (R08603, EC 3.7.1.22). Catalysed by 3D-(3,5/4)-trihydroxycyclohexane-1,2-dione acylhydrolase (decyclizing): iolD (QVH39_17150).
5-Deoxy-D-glucuronate <=> 2-Deoxy-5-keto-D-gluconic acid (R08503, EC 5.3.1.30). Catalysed by 5-deoxy-glucuronate isomerase: iolB (QVH39_17110).
2-Deoxy-5-keto-D-gluconic acid <=> 2-Deoxy-5-keto-D-gluconic acid 6-phosphate. 2-Deoxy-5-keto-D-gluconic acid + ATP <=> 2-Deoxy-5-keto-D-gluconic acid 6-phosphate + ADP (R05661, EC 2.7.1.92). Catalysed by 5-dehydro-2-deoxygluconokinase: iolC (QVH39_17120).
Benzoyl phosphate <=> Benzoate. Benzoyl phosphate + H2O <=> Benzoate + Orthophosphate (R01421, EC 3.6.1.7). Catalysed by acylphosphatase: yccX (QVH39_07765).
D-Glucuronate <=> D-Fructuronate (R01482, EC 5.3.1.12). Catalysed by glucuronate isomerase: uxaC.
Pyridoxine <=> Pyridoxal. Pyridoxine + NADP+ <=> Pyridoxal + NADPH + H+ (R01708, EC 1.1.1.65). Catalysed by pyridoxine 4-dehydrogenase: QVH39_10075.
Pyridoxamine <=> Pyridoxal. Pyridoxamine + H2O + Oxygen <=> Pyridoxal + Ammonia + Hydrogen peroxide (R01710, EC 1.4.3.5). Catalysed by pyridoxamine 5'-phosphate oxidase: pdxH (QVH39_09845).
Pyridoxine <=> Pyridoxal. Pyridoxine + Oxygen <=> Pyridoxal + Hydrogen peroxide (R01711, EC 1.4.3.5). Catalysed by pyridoxamine 5'-phosphate oxidase: pdxH.
L-Homoserine <=> O-Phospho-L-homoserine. ATP + L-Homoserine <=> ADP + O-Phospho-L-homoserine (R01771, EC 2.7.1.39). Catalysed by homoserine kinase: thrB (QVH39_03225).
O-Phospho-L-homoserine <=> L-Threonine. O-Phospho-L-homoserine + H2O <=> L-Threonine + Orthophosphate (R01466, EC 4.2.3.1). Catalysed by threonine synthase: thrC (QVH39_03230).
L-Threonine <=> Glycine. L-Threonine <=> Glycine + Acetaldehyde (R00751, EC 4.1.2.48). Catalysed by threonine aldolase: ltaE (QVH39_07315).
L-Homoserine <=> L-Aspartate 4-semialdehyde. L-Homoserine + NAD+ <=> L-Aspartate 4-semialdehyde + NADH + H+ (R01773, EC 1.1.1.3). Catalysed by bifunctional aspartokinase / homoserine dehydrogenase 1: thrA; bifunctional aspartokinase / homoserine dehydrogenase 2: QVH39_22625.
L-Homoserine <=> L-Aspartate 4-semialdehyde. L-Homoserine + NADP+ <=> L-Aspartate 4-semialdehyde + NADPH + H+ (R01775, EC 1.1.1.3). Catalysed by bifunctional aspartokinase / homoserine dehydrogenase 1: thrA; bifunctional aspartokinase / homoserine dehydrogenase 2: QVH39_22625.
L-Homoserine <=> O-Succinyl-L-homoserine. Succinyl-CoA + L-Homoserine <=> CoA + O-Succinyl-L-homoserine (R01777, EC 2.3.1.46). Catalysed by homoserine O-succinyltransferase/O-acetyltransferase: metA (QVH39_01160).
Pectin <=> Pectate. Pectin + n H2O <=> n Methanol + Pectate (R02362, EC 3.1.1.11). Catalysed by pectinesterase: QVH39_06545.
D-Mannonate <=> D-Fructuronate. D-Mannonate + NAD+ <=> D-Fructuronate + NADH + H+ (R02454, EC 1.1.1.57). Catalysed by fructuronate reductase: QVH39_10470.
4-Hydroxyphenylacetate <=> 3,4-Dihydroxyphenylacetate. 4-Hydroxyphenylacetate + Oxygen + NADH + H+ <=> 3,4-Dihydroxyphenylacetate + NAD+ + H2O (R02698, EC 1.14.14.9). Catalysed by 4-hydroxyphenylacetate 3-monooxygenase: hpaB (QVH39_02885); flavin reductase (NADH): QVH39_02880.
N-Succinyl-LL-2,6-diaminoheptanedioate <=> LL-2,6-Diaminoheptanedioate. N-Succinyl-LL-2,6-diaminoheptanedioate + H2O <=> Succinate + LL-2,6-Diaminoheptanedioate (R02734, EC 3.5.1.18). Catalysed by succinyl-diaminopimelate desuccinylase: dapE (QVH39_16955).
LL-2,6-Diaminoheptanedioate <=> meso-2,6-Diaminoheptanedioate (R02735, EC 5.1.1.7). Catalysed by diaminopimelate epimerase: dapF (QVH39_22290).
meso-2,6-Diaminoheptanedioate <=> L-Lysine. meso-2,6-Diaminoheptanedioate <=> L-Lysine + CO2 (R00451, EC 4.1.1.20). Catalysed by diaminopimelate decarboxylase: lysA (QVH39_18875).
Oxamate + Carbamoyl phosphate <=> Oxalureate. Carbamoyl phosphate + Oxamate <=> Orthophosphate + Oxalureate (R02937, EC 2.1.3.5). Catalysed by oxamate carbamoyltransferase: QVH39_08120.
D-Fructose <=> D-Fructose 1-phosphate. Protein N(pi)-phospho-L-histidine + D-Fructose <=> Protein histidine + D-Fructose 1-phosphate (R03232, EC 2.7.1.202). Catalysed by fructose PTS system EIIBC or EIIC component: fruA (QVH39_15735).
2-Carboxy-2,5-dihydro-5-oxofuran-2-acetate <=> 2-Oxo-2,3-dihydrofuran-5-acetate. 2-Carboxy-2,5-dihydro-5-oxofuran-2-acetate <=> 2-Oxo-2,3-dihydrofuran-5-acetate + CO2 (R03470, EC 4.1.1.44). Catalysed by 4-carboxymuconolactone decarboxylase: QVH39_02820, QVH39_05635, QVH39_11765.
Geraniol <=> Geranial. Geraniol + NADP+ <=> Geranial + NADPH + H+ (R03581, EC 1.1.1.183). Catalysed by alcohol/geraniol dehydrogenase (NADP+): QVH39_20725.
7-Methyl-3-oxo-6-octenoyl-CoA <=> 5-Methylhex-4-enoyl-CoA + Acetyl-CoA. 7-Methyl-3-oxo-6-octenoyl-CoA + CoA <=> 5-Methylhex-4-enoyl-CoA + Acetyl-CoA (R08091, EC 2.3.1.16). Catalysed by acetyl-CoA acyltransferase: fadI, fadA.
(2E)-5-Methylhexa-2,4-dienoyl-CoA <=> 3-Hydroxy-5-methylhex-4-enoyl-CoA. (2E)-5-Methylhexa-2,4-dienoyl-CoA + H2O <=> 3-Hydroxy-5-methylhex-4-enoyl-CoA (R08093, EC 4.2.1.17). Catalysed by enoyl-CoA hydratase: paaF; 3-hydroxyacyl-CoA dehydrogenase / enoyl-CoA hydratase / 3-hydroxybutyryl-CoA epimerase: fadJ; 3-hydroxyacyl-CoA dehydrogenase / enoyl-CoA hydratase / 3-hydroxybutyryl-CoA epimerase / enoyl-CoA isomerase: fadB.
3-Hydroxy-5-methylhex-4-enoyl-CoA <=> 5-Methyl-3-oxo-4-hexenoyl-CoA. 3-Hydroxy-5-methylhex-4-enoyl-CoA + NAD+ <=> 5-Methyl-3-oxo-4-hexenoyl-CoA + NADH + H+ (R08094, EC 1.1.1.35). Catalysed by 3-hydroxyacyl-CoA dehydrogenase / enoyl-CoA hydratase / 3-hydroxybutyryl-CoA epimerase: fadJ; 3-hydroxyacyl-CoA dehydrogenase / enoyl-CoA hydratase / 3-hydroxybutyryl-CoA epimerase / enoyl-CoA isomerase: fadB.
5-Methyl-3-oxo-4-hexenoyl-CoA <=> 3-Methylcrotonyl-CoA. 5-Methyl-3-oxo-4-hexenoyl-CoA + CoA <=> 3-Methylcrotonyl-CoA + Acetyl-CoA (R08095, EC 2.3.1.16). Catalysed by acetyl-CoA acyltransferase: fadI, fadA.
4-Hydroxyphenylglyoxylate <=> 4-Hydroxybenzaldehyde. 4-Hydroxyphenylglyoxylate <=> 4-Hydroxybenzaldehyde + CO2 (R02672, EC 4.1.1.7). Catalysed by benzoylformate decarboxylase: QVH39_05710.
O-Phospho-L-serine <=> 3-Phosphonooxypyruvate. O-Phospho-L-serine + 2-Oxoglutarate <=> 3-Phosphonooxypyruvate + L-Glutamate (R04173, EC 2.6.1.52). Catalysed by phosphoserine aminotransferase: serC (QVH39_07490).
2,3,4,5-Tetrahydrodipicolinate <=> (2S,4S)-4-Hydroxy-2,3,4,5-tetrahydrodipicolinate. 2,3,4,5-Tetrahydrodipicolinate + NAD+ + H2O <=> (2S,4S)-4-Hydroxy-2,3,4,5-tetrahydrodipicolinate + NADH + H+ (R04198, EC 1.17.1.8). Catalysed by 4-hydroxy-tetrahydrodipicolinate reductase: dapB (QVH39_03325).
2,3,4,5-Tetrahydrodipicolinate <=> (2S,4S)-4-Hydroxy-2,3,4,5-tetrahydrodipicolinate. 2,3,4,5-Tetrahydrodipicolinate + NADP+ + H2O <=> (2S,4S)-4-Hydroxy-2,3,4,5-tetrahydrodipicolinate + NADPH + H+ (R04199, EC 1.17.1.8). Catalysed by 4-hydroxy-tetrahydrodipicolinate reductase: dapB.
Protoanemonin <=> cis-Acetylacrylate. Protoanemonin + H2O <=> cis-Acetylacrylate (R05510, EC 3.1.1.45). Catalysed by carboxymethylenebutenolidase: QVH39_22195.
2,3,4,5-Tetrahydrodipicolinate <=> N-Succinyl-2-L-amino-6-oxoheptanedioate. Succinyl-CoA + 2,3,4,5-Tetrahydrodipicolinate + H2O <=> CoA + N-Succinyl-2-L-amino-6-oxoheptanedioate (R04365, EC 2.3.1.117). Catalysed by 2,3,4,5-tetrahydropyridine-2,6-dicarboxylate N-succinyltransferase: dapD (QVH39_03960).
N-Succinyl-LL-2,6-diaminoheptanedioate <=> N-Succinyl-2-L-amino-6-oxoheptanedioate. N-Succinyl-LL-2,6-diaminoheptanedioate + 2-Oxoglutarate <=> N-Succinyl-2-L-amino-6-oxoheptanedioate + L-Glutamate (R04475, EC 2.6.1.17). Catalysed by acetylornithine/N-succinyldiaminopimelate aminotransferase: QVH39_21410.
cis-4-Carboxymethylenebut-2-en-4-olide <=> 2-Maleylacetate. cis-4-Carboxymethylenebut-2-en-4-olide + H2O <=> 2-Maleylacetate (R03893, EC 3.1.1.45). Catalysed by carboxymethylenebutenolidase: QVH39_22195.
Chloroacetaldehyde <=> Chloroacetic acid. Chloroacetaldehyde + NAD+ + H2O <=> Chloroacetic acid + NADH + H+ (R05286, EC 1.2.1.3). Catalysed by aldehyde dehydrogenase (NAD+): QVH39_02780.
Chloroacetic acid <=> Glycolate. Chloroacetic acid + H2O <=> Glycolate + Hydrochloric acid (R05287, EC 3.8.1.3). Catalysed by haloacetate dehalogenase: QVH39_09955.
trans-3-Chloro-2-propene-1-ol <=> trans-3-Chloroallyl aldehyde. trans-3-Chloro-2-propene-1-ol + NAD+ <=> trans-3-Chloroallyl aldehyde + NADH + H+ (R05233, EC 1.1.1.1). Catalysed by S-(hydroxymethyl)glutathione dehydrogenase / alcohol dehydrogenase: QVH39_11155; acetaldehyde dehydrogenase / alcohol dehydrogenase: adhE; alcohol dehydrogenase, propanol-preferring: adhP.
trans-3-Chloroallyl aldehyde <=> trans-3-Chloroacrylic acid. trans-3-Chloroallyl aldehyde + H2O <=> trans-3-Chloroacrylic acid + 2 H+ (R05237, EC 1.2.1.3). Catalysed by aldehyde dehydrogenase (NAD+): QVH39_02780.
cis-3-Chloro-2-propene-1-ol <=> cis-3-Chloroallyl aldehyde. cis-3-Chloro-2-propene-1-ol + NAD+ <=> cis-3-Chloroallyl aldehyde + NADH + H+ (R05234, EC 1.1.1.1). Catalysed by S-(hydroxymethyl)glutathione dehydrogenase / alcohol dehydrogenase: QVH39_11155; acetaldehyde dehydrogenase / alcohol dehydrogenase: adhE; alcohol dehydrogenase, propanol-preferring: adhP.
cis-3-Chloroallyl aldehyde <=> cis-3-Chloroacrylic acid. cis-3-Chloroallyl aldehyde + H2O <=> cis-3-Chloroacrylic acid + 2 H+ (R05238, EC 1.2.1.3). Catalysed by aldehyde dehydrogenase (NAD+): QVH39_02780.
Phenylacetaldehyde <=> Phenylacetic acid. Phenylacetaldehyde + NAD+ + H2O <=> Phenylacetic acid + NADH + H+ (R02536, EC 1.2.1.39). Catalysed by phenylacetaldehyde dehydrogenase: QVH39_10560.
Benzoylacetyl-CoA <=> Benzoyl-CoA. Benzoylacetyl-CoA + CoA <=> Benzoyl-CoA + Acetyl-CoA (R05506, EC 2.3.1.16). Catalysed by acetyl-CoA acyltransferase: fadI, fadA.
cis-2-Chloro-4-carboxymethylenebut-2-en-1,4-olide <=> 2-Chloromaleylacetate. cis-2-Chloro-4-carboxymethylenebut-2-en-1,4-olide + H2O <=> 2-Chloromaleylacetate (R05511, EC 3.1.1.45). Catalysed by carboxymethylenebutenolidase: QVH39_22195.
trans-4-Carboxymethylenebut-2-en-4-olide <=> 2-Maleylacetate. trans-4-Carboxymethylenebut-2-en-4-olide + H2O <=> 2-Maleylacetate (R06838, EC 3.1.1.45). Catalysed by carboxymethylenebutenolidase: QVH39_22195.
D-Mannonate <=> 2-Dehydro-3-deoxy-D-gluconate. D-Mannonate <=> 2-Dehydro-3-deoxy-D-gluconate + H2O (R05606, EC 4.2.1.8). Catalysed by mannonate dehydratase: uxuA (QVH39_15765); mannonate dehydratase: QVH39_10455.
2,5-Dichloro-carboxymethylenebut-2-en-4-olide <=> 2,5-Dichloro-4-oxohex-2-enedioate. 2,5-Dichloro-carboxymethylenebut-2-en-4-olide + H2O <=> 2,5-Dichloro-4-oxohex-2-enedioate (R06835, EC 3.1.1.45). Catalysed by carboxymethylenebutenolidase: QVH39_22195.
1-Hydroxymethylnaphthalene <=> 1-Naphthaldehyde. 1-Hydroxymethylnaphthalene + NAD+ <=> 1-Naphthaldehyde + NADH + H+ (R06917, EC 1.1.1.1). Catalysed by S-(hydroxymethyl)glutathione dehydrogenase / alcohol dehydrogenase: QVH39_11155; acetaldehyde dehydrogenase / alcohol dehydrogenase: adhE; alcohol dehydrogenase, propanol-preferring: adhP.
(2-Naphthyl)methanol <=> 2-Naphthaldehyde. (2-Naphthyl)methanol + NAD+ <=> 2-Naphthaldehyde + NADH + H+ (R06927, EC 1.1.1.1). Catalysed by S-(hydroxymethyl)glutathione dehydrogenase / alcohol dehydrogenase: QVH39_11155; acetaldehyde dehydrogenase / alcohol dehydrogenase: adhE; alcohol dehydrogenase, propanol-preferring: adhP.
alpha-Oxo-benzeneacetic acid <=> Benzaldehyde. alpha-Oxo-benzeneacetic acid <=> Benzaldehyde + CO2 (R01764, EC 4.1.1.7). Catalysed by benzoylformate decarboxylase: QVH39_05710.
Trinitrotoluene <=> 4-Hydroxylamino-2,6-dinitrotoluene. Trinitrotoluene + 2 NADPH + 2 H+ <=> 4-Hydroxylamino-2,6-dinitrotoluene + 2 NADP+ + H2O (R08014, EC 1.-.-.-). Catalysed by nitroreductase: nfsA (QVH39_07120); nitroreductase / dihydropteridine reductase: nfsB (QVH39_05465); N-ethylmaleimide reductase: QVH39_09775, QVH39_10820.
Trinitrotoluene <=> 4-Hydroxylamino-2,6-dinitrotoluene. Trinitrotoluene + 2 NADH + 2 H+ <=> 4-Hydroxylamino-2,6-dinitrotoluene + 2 NAD+ + H2O (R08017, EC 1.-.-.-). Catalysed by nitroreductase: nfsA; nitroreductase / dihydropteridine reductase: nfsB; N-ethylmaleimide reductase: QVH39_09775, QVH39_10820.
Trinitrotoluene <=> 2-Hydroxylamino-4,6-dinitrotoluene. Trinitrotoluene + 2 NADH + 2 H+ <=> 2-Hydroxylamino-4,6-dinitrotoluene + 2 NAD+ + H2O (R08042, EC 1.-.-.-). Catalysed by nitroreductase: nfsA; nitroreductase / dihydropteridine reductase: nfsB; N-ethylmaleimide reductase: QVH39_09775, QVH39_10820.
Nerol <=> cis-Citral. Nerol + NADP+ <=> cis-Citral + NADPH + H+ (R08083, EC 1.1.1.183). Catalysed by alcohol/geraniol dehydrogenase (NADP+): QVH39_20725.
5-Fluoromuconolactone <=> 2-Maleylacetate. 5-Fluoromuconolactone + H2O <=> 2-Maleylacetate + Hydrofluoric acid (R08120, EC 3.1.1.45). Catalysed by carboxymethylenebutenolidase: QVH39_22195.
4-Fluoromuconolactone <=> 2-Maleylacetate. 4-Fluoromuconolactone + H2O <=> 2-Maleylacetate + Hydrofluoric acid (R08121, EC 3.1.1.45). Catalysed by carboxymethylenebutenolidase: QVH39_22195.
2,3,5-Trichlorodienelactone <=> 2,3,5-Trichloromaleylacetate. 2,3,5-Trichlorodienelactone + H2O <=> 2,3,5-Trichloromaleylacetate (R09136, EC 3.1.1.45). Catalysed by carboxymethylenebutenolidase: QVH39_22195.
3-Chloro-2-methyldienelactone <=> 3-Chloro-2-methylmaleylacetate. 3-Chloro-2-methyldienelactone + H2O <=> 3-Chloro-2-methylmaleylacetate (R09220, EC 3.1.1.45). Catalysed by carboxymethylenebutenolidase: QVH39_22195.
2-Chloro-5-methyl-cis-dienelactone <=> 2-Chloro-5-methylmaleylacetate. 2-Chloro-5-methyl-cis-dienelactone + H2O <=> 2-Chloro-5-methylmaleylacetate (R09222, EC 3.1.1.45). Catalysed by carboxymethylenebutenolidase: QVH39_22195.
Gallate <=> 1,2,3-Trihydroxybenzene. Gallate <=> 1,2,3-Trihydroxybenzene + CO2 (R03247, EC 4.1.1.59). Catalysed by gallate decarboxylase subunit C: QVH39_11905.
1D-chiro-Inositol <=> 1-Keto-D-chiro-inositol. 1D-chiro-Inositol + NAD+ <=> 1-Keto-D-chiro-inositol + NADH + H+ (R09951, EC 1.1.1.369). Catalysed by myo-inositol 2-dehydrogenase / D-chiro-inositol 1-dehydrogenase: iolG.
Methanesulfonic acid <=> Sulfite. Methanesulfonic acid + Reduced FMN + Oxygen <=> FMN + Sulfite + H2O + Formaldehyde (R10206, EC 1.14.14.34, 1.14.14.5). Catalysed by FMN reductase: ssuE (QVH39_07635); alkanesulfonate monooxygenase: ssuD (QVH39_07625).
Oxamate <=> Ammonia + Oxalate. Oxamate + H2O <=> Oxalate + Ammonia (R11617, EC 3.5.1.126). Catalysed by oxamate amidohydrolase: hpxW (QVH39_08130).
3,24-Dioxocholest-4-en-26-oyl-CoA <=> 3-Oxochol-4-en-24-oyl-CoA. 3,24-Dioxocholest-4-en-26-oyl-CoA + CoA <=> 3-Oxochol-4-en-24-oyl-CoA + Propanoyl-CoA (R13467, EC 2.3.1.16). Catalysed by acetyl-CoA acyltransferase: fadI, fadA.
3,22-Dioxochol-4-en-24-oyl-CoA <=> 3-Oxopregnene-20-carboxyl-CoA. 3,22-Dioxochol-4-en-24-oyl-CoA + CoA <=> 3-Oxopregnene-20-carboxyl-CoA + Acetyl-CoA (R13471, EC 2.3.1.16). Catalysed by acetyl-CoA acyltransferase: fadI, fadA.
3-[(3aS,4S,5R,7aS)-5-Hydroxy-7a-methyl-1-oxooctahydro-1H-inden-4-yl]-3-oxopropanoyl-CoA <=> (3aS,4S,5R,7aS)-5-Hydroxy-7a-methyl-1-oxooctahydro-1H-indene-4-carboxyl-CoA + Acetyl-CoA. 3-[(3aS,4S,5R,7aS)-5-Hydroxy-7a-methyl-1-oxooctahydro-1H-inden-4-yl]-3-oxopropanoyl-CoA + CoA <=> (3aS,4S,5R,7aS)-5-Hydroxy-7a-methyl-1-oxooctahydro-1H-indene-4-carboxyl-CoA + Acetyl-CoA (R13479, EC 2.3.1.16). Catalysed by acetyl-CoA acyltransferase: fadI, fadA.
9-Carboxy-6-methyl-3,7-dioxononanoyl-CoA <=> 7-Carboxy-4-methyl-5-oxoheptanoyl-CoA. 9-Carboxy-6-methyl-3,7-dioxononanoyl-CoA + CoA <=> 7-Carboxy-4-methyl-5-oxoheptanoyl-CoA + Acetyl-CoA (R13483, EC 2.3.1.16). Catalysed by acetyl-CoA acyltransferase: fadI, fadA.

## Other genes on the map
kduI (QVH39_18915): 5-dehydro-4-deoxy-D-glucuronate isomerase [K01815; EC 5.3.1.17]
fdx (QVH39_17330): ISC system 2Fe-2S type ferredoxin [K04755]

## Modules complete in this genome
Pentose phosphate pathway (Pentose phosphate cycle) (M00004)
Pentose phosphate pathway, oxidative phase, glucose-6P => ribulose-5P (M00006)
Pentose phosphate pathway, non-oxidative phase, fructose-6P => ribose-5P (M00007)
Entner-Doudoroff pathway, glucose-6P => glyceraldehyde-3P + pyruvate (M00008)
Assimilatory sulfate reduction, sulfate => H2S (M00176)
Homoprotocatechuate degradation, homoprotocatechuate => 2-oxohept-3-enedioate (M00533)
Ascorbate degradation, ascorbate => D-xylulose-5P (M00550)
Assimilatory nitrate reduction, nitrate => ammonia (M00531)
Dissimilatory nitrate reduction, nitrate => ammonia (M00530)
Galacturonate degradation, bacteria, galacturonate => pyruvate + glyceraldehyde-3P (M00631)
Phosphate acetyltransferase-acetate kinase pathway, acetyl-CoA => acetate (M00579)
CAM (Crassulacean acid metabolism), dark (M00168)
Phenylacetate degradation, phenylaxetate => acetyl-CoA/succinyl-CoA (M00878)
